One subsystem of panLactobacillus_jensenii (korem-lab/pymgpipe), a genome-scale metabolic model of an organism or community that the file does not name: 22 reactions.

1. Chorismate pyruvate lyase, EC 4.1.3.40
   chorismate → 4-hydroxybenzoate + Pyruvate  (cytosol)

2. Hydroxybenzoate octaprenyltransferase, EC 2.5.1.39
   4-hydroxybenzoate + all-trans-Octaprenyl diphosphate → 3-Octaprenyl-4-hydroxybenzoate + Diphosphate  (cytosol)

3. Octaprenyl-hydroxybenzoate decarboxylase, EC 4.1.1.98
   3-Octaprenyl-4-hydroxybenzoate + H+ → 2-Octaprenylphenol + CO2  (cytosol)

4. R04987
   2-Octaprenylphenol + H+ + NADPH + O2 → 2-Octaprenyl-6-hydroxyphenol + H2O + NADP+  (cytosol)

5. 2-octaprenyl-6-hydroxyphenol methylase, EC 2.1.1.222
   2-Octaprenyl-6-hydroxyphenol + S-Adenosyl-L-methionine → 2-Octaprenyl-6-methoxyphenol + S-Adenosyl-L-homocysteine + H+  (cytosol)

6. 2-octaprenyl-6-methoxyphenol hydroxylase
   2-Octaprenyl-6-methoxyphenol + 0.5 O2 → 2-Octaprenyl-6-methoxy-1,4-benzoquinol  (cytosol)

7. 2-Octaprenyl-6-methoxy-benzoquinol methylase, EC 2.1.1.201
   2-Octaprenyl-6-methoxy-1,4-benzoquinol + S-Adenosyl-L-methionine → 2-Octaprenyl-3-methyl-6-methoxy- 1,4-benzoquinol + S-Adenosyl-L-homocysteine + H+  (cytosol)

8. 2-Octaprenyl-3-methyl-6-methoxy-1,4-benzoquinol hydroxylase
   2-Octaprenyl-3-methyl-6-methoxy- 1,4-benzoquinol + 0.5 O2 → 2-Octaprenyl-3-methyl-5-hydroxy-6-methoxy-1,4-benzoquinol  (cytosol)

9. 3-Dimethylubiquinonol 3-methyltransferase, EC 2.1.1.64
   2-Octaprenyl-3-methyl-5-hydroxy-6-methoxy-1,4-benzoquinol + S-Adenosyl-L-methionine → S-Adenosyl-L-homocysteine + H+ + Ubiquinol-8  (cytosol)

10. S-adenosylmethione:2-demthylmenaquinone methyltransferase (menaquinone 7), reversed
   S-Adenosyl-L-homocysteine + H+ + Menaquinone 7 → 2-Demethylmenaquinone 7 + S-Adenosyl-L-methionine  (cytosol)

11. 1,4-dihydroxy-2-naphthoate polyprenyltransferase
   2-Demethylmenaquinone 7 + CO2 + NADH + Diphosphate → 1,4-Dihydroxy-2-naphthoate + all-trans-Heptaprenyl diphosphate + NAD+  (cytosol)

12. 1,4-dihydroxy-2-naphthoate octaprenyltransferase
   1,4-Dihydroxy-2-naphthoate + all-trans-Octaprenyl diphosphate → 2-Demethylmenaquinone 8 + CO2 + H+ + Diphosphate  (cytosol)

13. S-adenosylmethione:2-demthylmenaquinone methyltransferase (menaquinone 8)
   2-Demethylmenaquinone 8 + S-Adenosyl-L-methionine ⇌ S-Adenosyl-L-homocysteine + H+ + Menaquinone 8  (cytosol)

14. 1,4-dihydroxy-2-naphthoate octaprenyltransferase, EC 2.5.1.74
   1,4-Dihydroxy-2-naphthoate + H+ + all-trans-Octaprenyl diphosphate → 2-Demethylmenaquinol 8 + CO2 + Diphosphate  (cytosol)

15. 2-Octaprenyl-3-methyl-6-methoxy-1,4-benzoquinol hydroxylase (anaerobic)
   2-Octaprenyl-3-methyl-6-methoxy- 1,4-benzoquinol + 2 ATP + 3 H2O + NAD+ → 2-Octaprenyl-3-methyl-5-hydroxy-6-methoxy-1,4-benzoquinol + 2 ADP + 3 H+ + NADH + 2 phosphate  (cytosol)

16. 2-octaprenyl-6-methoxyphenol hydroxylase (anaerobic)
   2-Octaprenyl-6-methoxyphenol + 2 ATP + 3 H2O + NAD+ → 2-Octaprenyl-6-methoxy-1,4-benzoquinol + 2 ADP + 3 H+ + NADH + 2 phosphate  (cytosol)

17. 2-Octaprenylphenol hydroxylase (anaerobic)
   2-Octaprenylphenol + 2 ATP + 3 H2O + NAD+ → 2-Octaprenyl-6-hydroxyphenol + 2 ADP + 3 H+ + NADH + 2 phosphate  (cytosol)

18. 2 succinyl 6 hydroxy 2 4 cyclohexadiene 1 carboxylate synthase
   2-Oxoglutarate + H+ + Isochorismate ⇌ 2-Succinyl-6-hydroxy-2,4-cyclohexadiene-1-carboxylate + CO2 + Pyruvate  (cytosol)

19. O-succinylbenzoate-CoA synthase, EC 4.2.1.113
   2-Succinyl-6-hydroxy-2,4-cyclohexadiene-1-carboxylate → H2O + o-Succinylbenzoate  (cytosol)

20. o-succinylbenzoate-CoA ligase, EC 6.2.1.26
   ATP + CoA + o-Succinylbenzoate → AMP + Diphosphate + O-Succinylbenzoyl-CoA  (cytosol)

21. naphthoate synthase, EC 4.1.3.36
   O-Succinylbenzoyl-CoA → CoA + 1,4-Dihydroxy-2-naphthoate  (cytosol)

22. isochorismate synthase, EC 5.4.4.2
   chorismate ⇌ Isochorismate  (cytosol)

Subsystem: Ubiquinone and other terpenoid-quinone biosynthesis